Glycerophospholipid metabolism in Escherichia coli str. K-12 substr. MG1655 (part 1 of 2)
Subsystem of iML1515_NMN_heterolactic_anaerobic (SystemsBioinformatics/CatProductsAnalysis), a genome-scale metabolic model of Escherichia coli str. K-12 substr. MG1655. It holds 248 reactions and 26 genes.
The model file names no subsystems; reactions are grouped by the subsystem or pathway that their identifiers have in BiGG, VMH, KEGG or MetaCyc, so a group may be only a fragment of its pathway.

reaction | equation | compartment | EC | gene rule | PMID
GPDDA1: Glycerophosphodiester phosphodiesterase (Glycerophosphocholine) | Sn-Glycero-3-phosphocholine + H2O => Choline + Glycerol 3-phosphate + H+ | cytosol | 3.1.4.46, 3.1.4.2 | ugpQ | -
PGSA180: Phosphatidylglycerol synthase (n-C18:0) | CDP-1,2-dioctadecanoylglycerol + Glycerol 3-phosphate => CMP + H+ + Phosphatidylglycerophosphate (dioctadecanoyl, n-C18:0) | cytosol | 2.7.8.5 | pgsA | -
PGPP180: Phosphatidylglycerol phosphate phosphatase (n-C18:0) | H2O + Phosphatidylglycerophosphate (dioctadecanoyl, n-C18:0) => Phosphatidylglycerol (dioctadecanoyl, n-C18:0) + Phosphate | cytosol | 3.1.3.27 | pgpA or pgpB | -
LPLIPAL2ATG180: Lysophospholipase L2 (acyltransferase, 2-acyl-glycerophosphoglycerol, n-C18:0) | 2-Acyl-sn-glycero-3-phosphoglycerol (n-C18:0) + Phosphatidylglycerol (dioctadecanoyl, n-C18:0) => Acyl phosphatidylglycerol (n-C18:0) + Glycerophosphoglycerol | cytosol | - | pldB | -
GPDDA4: Glycerophosphodiester phosphodiesterase (Glycerophosphoglycerol) | Glycerophosphoglycerol + H2O => Glycerol 3-phosphate + Glycerol + H+ | cytosol | 3.1.4.46 | ugpQ | -
G3PAT141: Glycerol-3-phosphate acyltransferase (C14:1) | Glycerol 3-phosphate + Cis-tetradec-7-enoyl-[acyl-carrier protein] (n-C14:1) => 1-tetradec-7-enoyl-sn-glycerol 3-phosphate + Acyl carrier protein | cytosol | 2.3.1.15 | acpP and plsB | -
AGPAT141: 1-tetradec-7-enoyl-sn-glycerol 3-phosphate O-acyltransferase (n-C14:1) | 1-tetradec-7-enoyl-sn-glycerol 3-phosphate + Cis-tetradec-7-enoyl-[acyl-carrier protein] (n-C14:1) => Acyl carrier protein + 1,2-ditetradec-7-enoyl-sn-glycerol 3-phosphate | cytosol | 2.3.1.51 | plsC | -
DASYN141: CDP-diacylglycerol synthetase (n-C14:1) | CTP + H+ + 1,2-ditetradec-7-enoyl-sn-glycerol 3-phosphate => CDP-1,2-ditetradec-7-enoylglycerol + Diphosphate | cytosol | 2.7.7.41 | cdsA | -
CDAPPA141: CDP-Diacylglycerol pyrophostatase (n-C14:1) | CDP-1,2-ditetradec-7-enoylglycerol + H2O => CMP + 2 H+ + 1,2-ditetradec-7-enoyl-sn-glycerol 3-phosphate | cytosol | 3.6.1.26 | cdh | -
PAPA141: Phosphatidate phosphatase (n-C14:1) | H2O + 1,2-ditetradec-7-enoyl-sn-glycerol 3-phosphate => 1,2-Diacyl-sn-glycerol (ditetradec-7-enoyl, n-C14:1) + Phosphate | cytosol | - | pgpB | -
DAGK141: Diacylglycerol kinase (n-C14:1) | 1,2-Diacyl-sn-glycerol (ditetradec-7-enoyl, n-C14:1) + ATP => ADP + H+ + 1,2-ditetradec-7-enoyl-sn-glycerol 3-phosphate | cytosol | - | dgkA | -
PGSA141: Phosphatidylglycerol synthase (n-C14:1) | CDP-1,2-ditetradec-7-enoylglycerol + Glycerol 3-phosphate => CMP + H+ + Phosphatidylglycerophosphate (ditetradec-7-enoyl, n-C14:1) | cytosol | - | pgsA | -
PGPP141: Phosphatidylglycerol phosphate phosphatase (n-C14:1) | H2O + Phosphatidylglycerophosphate (ditetradec-7-enoyl, n-C14:1) => Phosphatidylglycerol (ditetradec-7-enoyl, n-C14:1) + Phosphate | cytosol | - | pgpA or pgpB | -
LPLIPAL2ATG141: Lysophospholipase L2 (acyltransferase, 2-acyl-glycerophosphoglycerol, n-C14:1) | 2-Acyl-sn-glycero-3-phosphoglycerol (n-C14:1) + Phosphatidylglycerol (ditetradec-7-enoyl, n-C14:1) => Acyl phosphatidylglycerol (n-C14:1) + Glycerophosphoglycerol | cytosol | - | pldB | -
LPLIPAL2ATE141: Lysophospholipase L2 (acyltransferase, 2-acyl-glycerophosphoethanolamine, n-C14:1) | 2-Acyl-sn-glycero-3-phosphoethanolamine (n-C14:1) + Phosphatidylglycerol (ditetradec-7-enoyl, n-C14:1) => Acyl phosphatidylglycerol (n-C14:1) + Sn-Glycero-3-phosphoethanolamine | cytosol | - | pldB | -
GPDDA2: Glycerophosphodiester phosphodiesterase (Glycerophosphoethanolamine) | Sn-Glycero-3-phosphoethanolamine + H2O => Ethanolamine + Glycerol 3-phosphate + H+ | cytosol | 3.1.4.46, 3.1.4.2 | ugpQ | -
G3PAT181: Glycerol-3-phosphate acyltransferase (C18:1) | Glycerol 3-phosphate + Cis-octadec-11-enoyl-[acyl-carrier protein] (n-C18:1) => 1-octadec-11-enoyl-sn-glycerol 3-phosphate + Acyl carrier protein | cytosol | 2.3.1.15 | acpP and plsB | -
AGPAT181: 1-octadec-7-enoyl-sn-glycerol 3-phosphate O-acyltransferase (n-C18:1) | 1-octadec-11-enoyl-sn-glycerol 3-phosphate + Cis-octadec-11-enoyl-[acyl-carrier protein] (n-C18:1) => Acyl carrier protein + 1,2-dioctadec-11-enoyl-sn-glycerol 3-phosphate | cytosol | 2.3.1.51 | plsC | -
DASYN181: CDP-diacylglycerol synthetase (n-C18:1) | CTP + H+ + 1,2-dioctadec-11-enoyl-sn-glycerol 3-phosphate => CDP-1,2-dioctadec-11-enoylglycerol + Diphosphate | cytosol | 2.7.7.41 | cdsA | -
CDAPPA181: CDP-Diacylglycerol pyrophostatase (n-C18:1) | CDP-1,2-dioctadec-11-enoylglycerol + H2O => CMP + 2 H+ + 1,2-dioctadec-11-enoyl-sn-glycerol 3-phosphate | cytosol | 3.6.1.26 | cdh | -
PAPA181: Phosphatidate phosphatase (n-C18:1) | H2O + 1,2-dioctadec-11-enoyl-sn-glycerol 3-phosphate => 1,2-Diacyl-sn-glycerol (dioctadec-11-enoyl, n-C18:1) + Phosphate | cytosol | - | pgpB | -
DAGK181: Diacylglycerol kinase (n-C18:1) | 1,2-Diacyl-sn-glycerol (dioctadec-11-enoyl, n-C18:1) + ATP => ADP + H+ + 1,2-dioctadec-11-enoyl-sn-glycerol 3-phosphate | cytosol | - | dgkA | -
PGSA181: Phosphatidylglycerol synthase (n-C18:1) | CDP-1,2-dioctadec-11-enoylglycerol + Glycerol 3-phosphate => CMP + H+ + Phosphatidylglycerophosphate (dioctadec-11-enoyl, n-C18:1) | cytosol | 2.7.8.5 | pgsA | -
PGPP181: Phosphatidylglycerol phosphate phosphatase (n-C18:1) | H2O + Phosphatidylglycerophosphate (dioctadec-11-enoyl, n-C18:1) => Phosphatidylglycerol (dioctadec-11-enoyl, n-C18:1) + Phosphate | cytosol | 3.1.3.27 | pgpB or pgpA | -
LPLIPAL2ATG181: Lysophospholipase L2 (acyltransferase, 2-acyl-glycerophosphoglycerol, n-C18:1) | 2-Acyl-sn-glycero-3-phosphoglycerol (n-C18:1) + Phosphatidylglycerol (dioctadec-11-enoyl, n-C18:1) => Acyl phosphatidylglycerol (n-C18:1) + Glycerophosphoglycerol | cytosol | - | pldB | -
LPLIPAL2ATE181: Lysophospholipase L2 (acyltransferase, 2-acyl-glycerophosphoethanolamine, n-C18:1) | 2-Acyl-sn-glycero-3-phosphoethanolamine (n-C18:1) + Phosphatidylglycerol (dioctadec-11-enoyl, n-C18:1) => Acyl phosphatidylglycerol (n-C18:1) + Sn-Glycero-3-phosphoethanolamine | cytosol | - | pldB | -
CFAS180G: Cyclopropane fatty acid synthase (Phosphatidylglycerol, n-C18:0) | 2 S-Adenosyl-L-methionine + Phosphatidylglycerol (dioctadec-11-enoyl, n-C18:1) => 2 S-Adenosyl-L-homocysteine + Cyclopropane phosphatidylglycerol (dioctadec-11,12-cyclo-anoyl, n-C18:0 cyclo) + 2 H+ | cytosol | 2.1.1.79 | cfa | -
PSSA181: Phosphatidylserine syntase (n-C18:1) | CDP-1,2-dioctadec-11-enoylglycerol + L-Serine => CMP + H+ + Phosphatidylserine (dioctadec-11-enoyl, n-C18:1) | cytosol | 2.7.8.8 | pssA | -
PSD181: Phosphatidylserine decarboxylase (n-C18:1) | H+ + Phosphatidylserine (dioctadec-11-enoyl, n-C18:1) => CO2 + Phosphatidylethanolamine (dioctadec-11-enoyl, n-C18:1) | cytosol | 4.1.1.65 | psd | -
CFAS180E: Cyclopropane fatty acid synthase (Phosphatidylethanolamine, n-C18:0) | 2 S-Adenosyl-L-methionine + Phosphatidylethanolamine (dioctadec-11-enoyl, n-C18:1) => 2 S-Adenosyl-L-homocysteine + Cyclopropane phosphatidylethanolamine (dioctadec-11,12-cyclo-anoyl, n-C18:0 cyclo) + 2 H+ | cytosol | 2.1.1.79 | cfa | -
G3PAT140: Glycerol-3-phosphate acyltransferase (C14:0) | Glycerol 3-phosphate + Myristoyl-ACP (n-C14:0ACP) => 1-tetradecanoyl-sn-glycerol 3-phosphate + Acyl carrier protein | cytosol | 2.3.1.15 | acpP and plsB | -
AGPAT140: 1-tetradecanoyl-sn-glycerol 3-phosphate O-acyltransferase (n-C14:0) | 1-tetradecanoyl-sn-glycerol 3-phosphate + Myristoyl-ACP (n-C14:0ACP) => Acyl carrier protein + 1,2-ditetradecanoyl-sn-glycerol 3-phosphate | cytosol | 2.3.1.51 | plsC | -
DASYN140: CDP-diacylglycerol synthetase (n-C14:0) | CTP + H+ + 1,2-ditetradecanoyl-sn-glycerol 3-phosphate => CDP-1,2-ditetradecanoylglycerol + Diphosphate | cytosol | 2.7.7.41 | cdsA | -
PSSA140: Phosphatidylserine syntase (n-C14:0) | CDP-1,2-ditetradecanoylglycerol + L-Serine => CMP + H+ + Phosphatidylserine (ditetradecanoyl, n-C14:0) | cytosol | - | pssA | -
PSD140: Phosphatidylserine decarboxylase (n-C14:0) | H+ + Phosphatidylserine (ditetradecanoyl, n-C14:0) => CO2 + Phosphatidylethanolamine (ditetradecanoyl, n-C14:0) | cytosol | - | psd | -
CDAPPA140: CDP-Diacylglycerol pyrophostatase (n-C14:0) | CDP-1,2-ditetradecanoylglycerol + H2O => CMP + 2 H+ + 1,2-ditetradecanoyl-sn-glycerol 3-phosphate | cytosol | 3.6.1.26 | cdh | -
PAPA140: Phosphatidate phosphatase (n-C14:0) | H2O + 1,2-ditetradecanoyl-sn-glycerol 3-phosphate => 1,2-Diacyl-sn-glycerol (ditetradecanoyl, n-C14:0) + Phosphate | cytosol | - | pgpB | -
DAGK140: Diacylglycerol kinase (n-C14:0) | 1,2-Diacyl-sn-glycerol (ditetradecanoyl, n-C14:0) + ATP => ADP + H+ + 1,2-ditetradecanoyl-sn-glycerol 3-phosphate | cytosol | - | dgkA | -
PGSA140: Phosphatidylglycerol synthase (n-C14:0) | CDP-1,2-ditetradecanoylglycerol + Glycerol 3-phosphate => CMP + H+ + Phosphatidylglycerophosphate (ditetradecanoyl, n-C14:0) | cytosol | - | pgsA | -
PGPP140: Phosphatidylglycerol phosphate phosphatase (n-C14:0) | H2O + Phosphatidylglycerophosphate (ditetradecanoyl, n-C14:0) => Phosphatidylglycerol (ditetradecanoyl, n-C14:0) + Phosphate | cytosol | - | pgpA or pgpB | -
LPLIPAL2ATG140: Lysophospholipase L2 (acyltransferase, 2-acyl-glycerophosphoglycerol, n-C14:0) | 2-Acyl-sn-glycero-3-phosphoglycerol (n-C14:0) + Phosphatidylglycerol (ditetradecanoyl, n-C14:0) => Acyl phosphatidylglycerol (n-C14:0) + Glycerophosphoglycerol | cytosol | - | pldB | -
LPLIPAL2ATE140: Lysophospholipase L2 (acyltransferase, 2-acyl-glycerophosphoethanolamine, n-C14:0) | 2-Acyl-sn-glycero-3-phosphoethanolamine (n-C14:0) + Phosphatidylglycerol (ditetradecanoyl, n-C14:0) => Acyl phosphatidylglycerol (n-C14:0) + Sn-Glycero-3-phosphoethanolamine | cytosol | - | pldB | -
G3PAT160: Glycerol-3-phosphate acyltransferase (C16:0) | Glycerol 3-phosphate + Palmitoyl-ACP (n-C16:0ACP) => 1-hexadecanoyl-sn-glycerol 3-phosphate + Acyl carrier protein | cytosol | 2.3.1.15 | acpP and plsB | -
AGPAT160: 1-hexadecanoyl-sn-glycerol 3-phosphate O-acyltransferase (n-C16:0) | 1-hexadecanoyl-sn-glycerol 3-phosphate + Palmitoyl-ACP (n-C16:0ACP) => Acyl carrier protein + 1,2-dihexadecanoyl-sn-glycerol 3-phosphate | cytosol | 2.3.1.51 | plsC | -
DASYN160: CDP-diacylglycerol synthetase (n-C16:0) | CTP + H+ + 1,2-dihexadecanoyl-sn-glycerol 3-phosphate => CDP-1,2-dihexadecanoylglycerol + Diphosphate | cytosol | 2.7.7.41 | cdsA | -
CDAPPA160: CDP-Diacylglycerol pyrophostatase (n-C16:0) | CDP-1,2-dihexadecanoylglycerol + H2O => CMP + 2 H+ + 1,2-dihexadecanoyl-sn-glycerol 3-phosphate | cytosol | 3.6.1.26 | cdh | -
PAPA160: Phosphatidate phosphatase (n-C16:0) | H2O + 1,2-dihexadecanoyl-sn-glycerol 3-phosphate => 1,2-Diacyl-sn-glycerol (dihexadecanoyl, n-C16:0) + Phosphate | cytosol | 3.1.3.4 | pgpB | -
DAGK160: Diacylglycerol kinase (n-C16:0) | 1,2-Diacyl-sn-glycerol (dihexadecanoyl, n-C16:0) + ATP => ADP + H+ + 1,2-dihexadecanoyl-sn-glycerol 3-phosphate | cytosol | 2.7.1.107 | dgkA | -
PGSA160: Phosphatidylglycerol synthase (n-C16:0) | CDP-1,2-dihexadecanoylglycerol + Glycerol 3-phosphate => CMP + H+ + Phosphatidylglycerophosphate (dihexadecanoyl, n-C16:0) | cytosol | 2.7.8.5 | pgsA | -
PGPP160: Phosphatidylglycerol phosphate phosphatase (n-C16:0) | H2O + Phosphatidylglycerophosphate (dihexadecanoyl, n-C16:0) => Phosphatidylglycerol (dihexadecanoyl, n-C16:0) + Phosphate | cytosol | 3.1.3.27 | pgpA or pgpB | -
LPLIPAL2ATG160: Lysophospholipase L2 (acyltransferase, 2-acyl-glycerophosphoglycerol, n-C16:0) | 2-Acyl-sn-glycero-3-phosphoglycerol (n-C16:0) + Phosphatidylglycerol (dihexadecanoyl, n-C16:0) => Acyl phosphatidylglycerol (n-C16:0) + Glycerophosphoglycerol | cytosol | - | pldB | -
LPLIPAL2ATE160: Lysophospholipase L2 (acyltransferase, 2-acyl-glycerophosphoethanolamine, n-C16:0) | 2-Acyl-sn-glycero-3-phosphoethanolamine (n-C16:0) + Phosphatidylglycerol (dihexadecanoyl, n-C16:0) => Acyl phosphatidylglycerol (n-C16:0) + Sn-Glycero-3-phosphoethanolamine | cytosol | - | pldB | -
PSSA160: Phosphatidylserine syntase (n-C16:0) | CDP-1,2-dihexadecanoylglycerol + L-Serine => CMP + H+ + Phosphatidylserine (dihexadecanoyl, n-C16:0) | cytosol | 2.7.8.8 | pssA | -
PSD160: Phosphatidylserine decarboxylase (n-C16:0) | H+ + Phosphatidylserine (dihexadecanoyl, n-C16:0) => CO2 + Phosphatidylethanolamine (dihexadecanoyl, n-C16:0) | cytosol | 4.1.1.65 | psd | -
G3PAT161: Glycerol-3-phosphate acyltransferase (C16:1) | Glycerol 3-phosphate + Cis-hexadec-9-enoyl-[acyl-carrier protein] (n-C16:1) => 1-hexadec-9-enoyl-sn-glycerol 3-phosphate + Acyl carrier protein | cytosol | 2.3.1.15 | acpP and plsB | -
AGPAT161: 1-hexadec-7-enoyl-sn-glycerol 3-phosphate O-acyltransferase (n-C16:1) | 1-hexadec-9-enoyl-sn-glycerol 3-phosphate + Cis-hexadec-9-enoyl-[acyl-carrier protein] (n-C16:1) => Acyl carrier protein + 1,2-dihexadec-9-enoyl-sn-glycerol 3-phosphate | cytosol | 2.3.1.51 | plsC | -
DASYN161: CDP-diacylglycerol synthetase (n-C16:1) | CTP + H+ + 1,2-dihexadec-9-enoyl-sn-glycerol 3-phosphate => CDP-1,2-dihexadec-9-enoylglycerol + Diphosphate | cytosol | 2.7.7.41 | cdsA | -
CDAPPA161: CDP-Diacylglycerol pyrophostatase (n-C16:1) | CDP-1,2-dihexadec-9-enoylglycerol + H2O => CMP + 2 H+ + 1,2-dihexadec-9-enoyl-sn-glycerol 3-phosphate | cytosol | 3.6.1.26 | cdh | -
PAPA161: Phosphatidate phosphatase (n-C16:1) | H2O + 1,2-dihexadec-9-enoyl-sn-glycerol 3-phosphate => 1,2-Diacyl-sn-glycerol (dihexadec-9-enoyl, n-C16:1) + Phosphate | cytosol | - | pgpB | -
DAGK161: Diacylglycerol kinase (n-C16:1) | 1,2-Diacyl-sn-glycerol (dihexadec-9-enoyl, n-C16:1) + ATP => ADP + H+ + 1,2-dihexadec-9-enoyl-sn-glycerol 3-phosphate | cytosol | - | dgkA | -
PSSA161: Phosphatidylserine syntase (n-C16:1) | CDP-1,2-dihexadec-9-enoylglycerol + L-Serine => CMP + H+ + Phosphatidylserine (dihexadec-9-enoyl, n-C16:1) | cytosol | 2.7.8.8 | pssA | -
PSD161: Phosphatidylserine decarboxylase (n-C16:1) | H+ + Phosphatidylserine (dihexadec-9-enoyl, n-C16:1) => CO2 + Phosphatidylethanolamine (dihexadec-9enoyl, n-C16:1) | cytosol | 4.1.1.65 | psd | -
CFAS160E: Cyclopropane fatty acid synthase (Phosphatidylethanolamine, n-C16:0) | 2 S-Adenosyl-L-methionine + Phosphatidylethanolamine (dihexadec-9enoyl, n-C16:1) => 2 S-Adenosyl-L-homocysteine + Cyclopropane phosphatidylethanolamine (dihexadec-9,10-cyclo-anoyl, n-C16:0 cyclo) + 2 H+ | cytosol | 2.1.1.79 | cfa | -
PGSA161: Phosphatidylglycerol synthase (n-C16:1) | CDP-1,2-dihexadec-9-enoylglycerol + Glycerol 3-phosphate => CMP + H+ + Phosphatidylglycerophosphate (dihexadec-9-enoyl, n-C16:1) | cytosol | 2.7.8.5 | pgsA | -
PGPP161: Phosphatidylglycerol phosphate phosphatase (n-C16:1) | H2O + Phosphatidylglycerophosphate (dihexadec-9-enoyl, n-C16:1) => Phosphatidylglycerol (dihexadec-9-enoyl, n-C16:1) + Phosphate | cytosol | 3.1.3.27 | pgpA or pgpB | -
LPLIPAL2ATG161: Lysophospholipase L2 (acyltransferase, 2-acyl-glycerophosphoglycerol, n-C16:1) | 2-Acyl-sn-glycero-3-phosphoglycerol (n-C16:1) + Phosphatidylglycerol (dihexadec-9-enoyl, n-C16:1) => Acyl phosphatidylglycerol (n-C16:1) + Glycerophosphoglycerol | cytosol | - | pldB | -
CFAS160G: Cyclopropane fatty acid synthase (Phosphatidylglycerol, n-C16:0) | 2 S-Adenosyl-L-methionine + Phosphatidylglycerol (dihexadec-9-enoyl, n-C16:1) => 2 S-Adenosyl-L-homocysteine + Cyclopropane phosphatidylglycerol (dihexadec-9,10-cyclo-anoyl, n-C16:0 cyclo) + 2 H+ | cytosol | 2.1.1.79 | cfa | -
LPLIPAL2ATE161: Lysophospholipase L2 (acyltransferase, 2-acyl-glycerophosphoethanolamine, n-C16:1) | 2-Acyl-sn-glycero-3-phosphoethanolamine (n-C16:1) + Phosphatidylglycerol (dihexadec-9-enoyl, n-C16:1) => Acyl phosphatidylglycerol (n-C16:1) + Sn-Glycero-3-phosphoethanolamine | cytosol | - | pldB | -
G3PAT180: Glycerol-3-phosphate acyltransferase (C18:0) | Glycerol 3-phosphate + Octadecanoyl-ACP (n-C18:0ACP) => 1-octadecanoyl-sn-glycerol 3-phosphate + Acyl carrier protein | cytosol | 2.3.1.15 | acpP and plsB | -
AGPAT180: 1-octadecanoyl-sn-glycerol 3-phosphate O-acyltransferase (n-C18:0) | 1-octadecanoyl-sn-glycerol 3-phosphate + Octadecanoyl-ACP (n-C18:0ACP) => Acyl carrier protein + 1,2-dioctadecanoyl-sn-glycerol 3-phosphate | cytosol | 2.3.1.51 | plsC | -
DASYN180: CDP-diacylglycerol synthetase (n-C18:0) | CTP + H+ + 1,2-dioctadecanoyl-sn-glycerol 3-phosphate => CDP-1,2-dioctadecanoylglycerol + Diphosphate | cytosol | 2.7.7.41 | cdsA | -
PSSA180: Phosphatidylserine syntase (n-C18:0) | CDP-1,2-dioctadecanoylglycerol + L-Serine => CMP + H+ + Phosphatidylserine (dioctadecanoyl, n-C18:0) | cytosol | 2.7.8.8 | pssA | -
PSD180: Phosphatidylserine decarboxylase (n-C18:0) | H+ + Phosphatidylserine (dioctadecanoyl, n-C18:0) => CO2 + Phosphatidylethanolamine (dioctadecanoyl, n-C18:0) | cytosol | 4.1.1.65 | psd | -
CDAPPA180: CDP-Diacylglycerol pyrophostatase (n-C18:0) | CDP-1,2-dioctadecanoylglycerol + H2O => CMP + 2 H+ + 1,2-dioctadecanoyl-sn-glycerol 3-phosphate | cytosol | 3.6.1.26 | cdh | -
PAPA180: Phosphatidate phosphatase (n-C18:0) | H2O + 1,2-dioctadecanoyl-sn-glycerol 3-phosphate => 1,2-Diacyl-sn-glycerol (dioctadecanoyl, n-C18:0) + Phosphate | cytosol | - | pgpB | -
DAGK180: Diacylglycerol kinase (n-C18:0) | 1,2-Diacyl-sn-glycerol (dioctadecanoyl, n-C18:0) + ATP => ADP + H+ + 1,2-dioctadecanoyl-sn-glycerol 3-phosphate | cytosol | - | dgkA | -
G3PAT120: Glycerol-3-phosphate acyltransferase (C12:0) | Dodecanoyl-ACP (n-C12:0ACP) + Glycerol 3-phosphate => 1-dodecanoyl-sn-glycerol 3-phosphate + Acyl carrier protein | cytosol | 2.3.1.15 | acpP and plsB | -
AGPAT120: 1-tetradecanoyl-sn-glycerol 3-phosphate O-acyltransferase (n-C12:0) | 1-dodecanoyl-sn-glycerol 3-phosphate + Dodecanoyl-ACP (n-C12:0ACP) => Acyl carrier protein + 1,2-didodecanoyl-sn-glycerol 3-phosphate | cytosol | 2.3.1.51 | plsC | -
PAPA120: Phosphatidate phosphatase (n-C12:0) | H2O + 1,2-didodecanoyl-sn-glycerol 3-phosphate => 1,2-Diacyl-sn-glycerol (didodecanoyl, n-C12:0) + Phosphate | cytosol | - | pgpB | -
DAGK120: Diacylglycerol kinase (n-C12:0) | 1,2-Diacyl-sn-glycerol (didodecanoyl, n-C12:0) + ATP => ADP + H+ + 1,2-didodecanoyl-sn-glycerol 3-phosphate | cytosol | - | dgkA | -
DASYN120: CDP-diacylglycerol synthetase (n-C12:0) | CTP + H+ + 1,2-didodecanoyl-sn-glycerol 3-phosphate => CDP-1,2-didodecanoylglycerol + Diphosphate | cytosol | 2.7.7.41 | cdsA | -
PGSA120: Phosphatidylglycerol synthase (n-C12:0) | CDP-1,2-didodecanoylglycerol + Glycerol 3-phosphate => CMP + H+ + Phosphatidylglycerophosphate (didodecanoyl, n-C12:0) | cytosol | 2.7.8.5 | pgsA | -
PGPP120: Phosphatidylglycerol phosphate phosphatase (n-C14:0) | H2O + Phosphatidylglycerophosphate (didodecanoyl, n-C12:0) => Phosphatidylglycerol (didodecanoyl, n-C12:0) + Phosphate | cytosol | 3.1.3.27 | pgpA or pgpB | -
LPLIPAL2ATG120: Lysophospholipase L2 (acyltransferase, 2-acyl-glycerophosphoglycerol, n-C12:0) | 2-Acyl-sn-glycero-3-phosphoglycerol (n-C12:0) + Phosphatidylglycerol (didodecanoyl, n-C12:0) => Acyl phosphatidylglycerol (n-C12:0) + Glycerophosphoglycerol | cytosol | - | pldB | -
LPLIPAL2ATE120: Lysophospholipase L2 (acyltransferase, 2-acyl-glycerophosphoethanolamine, n-C12:0) | 2-Acyl-sn-glycero-3-phosphoethanolamine (n-C12:0) + Phosphatidylglycerol (didodecanoyl, n-C12:0) => Acyl phosphatidylglycerol (n-C12:0) + Sn-Glycero-3-phosphoethanolamine | cytosol | - | pldB | -
CDAPPA120: CDP-Diacylglycerol pyrophostatase (n-C12:0) | CDP-1,2-didodecanoylglycerol + H2O => CMP + 2 H+ + 1,2-didodecanoyl-sn-glycerol 3-phosphate | cytosol | 3.6.1.26 | cdh | -
PSSA120: Phosphatidylserine syntase (n-C12:0) | CDP-1,2-didodecanoylglycerol + L-Serine => CMP + H+ + Phosphatidylserine (didodecanoyl, n-C12:0) | cytosol | 2.7.8.8 | pssA | -
PSD120: Phosphatidylserine decarboxylase (n-C12:0) | H+ + Phosphatidylserine (didodecanoyl, n-C12:0) => CO2 + Phosphatidylethanolamine (didodecanoyl, n-C12:0) | cytosol | 4.1.1.65 | psd | -
APG3PAT140: Acyl-phosphate:glycerol-3-phosphate acyltransferase (C14:0) | Glycerol 3-phosphate + Tetradecanoyl-phosphate (n-C14:0) => 1-tetradecanoyl-sn-glycerol 3-phosphate + H+ + Phosphate | cytosol | - | plsY | -
APG3PAT141: Acyl-phosphate:glycerol-3-phosphate acyltransferase (C14:1) | Glycerol 3-phosphate + Tetradecanoyl-phosphate (n-C14:1) => 1-tetradec-7-enoyl-sn-glycerol 3-phosphate + H+ + Phosphate | cytosol | - | plsY | -
APG3PAT181: Acyl-phosphate:glycerol-3-phosphate acyltransferase (C18:1) | Glycerol 3-phosphate + Octadecanoyl-phosphate (n-C18:1) => 1-octadec-11-enoyl-sn-glycerol 3-phosphate + H+ + Phosphate | cytosol | - | plsY | -
APG3PAT160: Acyl-phosphate:glycerol-3-phosphate acyltransferase (C16:0) | Glycerol 3-phosphate + Hexadecanoyl-phosphate (n-C16:0) => 1-hexadecanoyl-sn-glycerol 3-phosphate + H+ + Phosphate | cytosol | - | plsY | -
APG3PAT161: Acyl-phosphate:glycerol-3-phosphate acyltransferase (C16:1) | Glycerol 3-phosphate + Hexadecanoyl-phosphate (n-C16:1) => 1-hexadec-9-enoyl-sn-glycerol 3-phosphate + H+ + Phosphate | cytosol | - | plsY | -
APG3PAT180: Acyl-phosphate:glycerol-3-phosphate acyltransferase (C18:0) | Glycerol 3-phosphate + Octadecanoyl-phosphate (n-C18:0) => 1-octadecanoyl-sn-glycerol 3-phosphate + H+ + Phosphate | cytosol | - | plsY | -
APG3PAT120: Acyl-phosphate:glycerol-3-phosphate acyltransferase (C12:0) | Dodecanoly-phosphate (n-C12:0) + Glycerol 3-phosphate => 1-dodecanoyl-sn-glycerol 3-phosphate + H+ + Phosphate | cytosol | - | plsY | -
PSSA141: Phosphatidylserine syntase (n-C14:1) | CDP-1,2-ditetradec-7-enoylglycerol + L-Serine => CMP + H+ + Phosphatidylserine (ditetradec-7-enoyl, n-C14:1) | cytosol | - | pssA | -
PSD141: Phosphatidylserine decarboxylase (n-C14:1) | H+ + Phosphatidylserine (ditetradec-7-enoyl, n-C14:1) => CO2 + Phosphatidylethanolamine (ditetradec-7-enoyl, n-C14:1) | cytosol | - | psd | -
LPLIPAL2ATE180: Lysophospholipase L2 (acyltransferase, 2-acyl-glycerophosphoethanolamine, n-C18:0) | 2-Acyl-sn-glycero-3-phosphoethanolamine (n-C18:0) + Phosphatidylglycerol (dioctadecanoyl, n-C18:0) => Acyl phosphatidylglycerol (n-C18:0) + Sn-Glycero-3-phosphoethanolamine | cytosol | - | pldB | -
GPDDA5: Glycerophosphodiester phosphodiesterase (Glycerophosphoinositol) | Sn-Glycero-3-phospho-1-inositol + H2O => Glycerol 3-phosphate + H+ + Myo-Inositol | cytosol | 3.1.4.44 | ugpQ | -
GPDDA1pp: Glycerophosphodiester phosphodiesterase (Glycerophosphocholine) | Sn-Glycero-3-phosphocholine + H2O => Choline + Glycerol 3-phosphate + H+ | periplasm | 3.1.4.46, 3.1.4.2 | glpQ | -
GPDDA5pp: Glycerophosphodiester phosphodiesterase (Glycerophosphoinositol) | Sn-Glycero-3-phospho-1-inositol + H2O => Glycerol 3-phosphate + H+ + Myo-Inositol | periplasm | 3.1.4.44 | glpQ | -
GPDDA3pp: Glycerophosphodiester phosphodiesterase (Glycerophosphoserine) | Glycerophosphoserine + H2O => Glycerol 3-phosphate + H+ + L-Serine | periplasm | 3.1.4.46 | glpQ | -
PLIPA1E140pp: Phospholipase A1 (phosphatidylethanolamine, n-C14:0) (periplasm) | H2O + Phosphatidylethanolamine (ditetradecanoyl, n-C14:0) => 2-Acyl-sn-glycero-3-phosphoethanolamine (n-C14:0) + H+ + Tetradecanoate (n-C14:0) | periplasm | - | pldA | -
LPLIPAL2E140: Lysophospholipase L2 (2-acylglycerophosphoethanolamine, n-C14:0) | 2-Acyl-sn-glycero-3-phosphoethanolamine (n-C14:0) + H2O => Sn-Glycero-3-phosphoethanolamine + H+ + Tetradecanoate (n-C14:0) | cytosol | - | pldB | -
2AGPEAT140: 2-acyl-glycerophospho-ethanolamine acyltransferase (n-C14:0) | 2-Acyl-sn-glycero-3-phosphoethanolamine (n-C14:0) + ATP + Tetradecanoate (n-C14:0) => AMP + Phosphatidylethanolamine (ditetradecanoyl, n-C14:0) + Diphosphate | cytosol | - | aas | -
2AGPGAT140: 2-acyl-glycerophospho-glycerol acyltransferase (n-C14:0) | 2-Acyl-sn-glycero-3-phosphoglycerol (n-C14:0) + ATP + Tetradecanoate (n-C14:0) => AMP + Phosphatidylglycerol (ditetradecanoyl, n-C14:0) + Diphosphate | cytosol | - | aas | -
PLIPA1E160pp: Phospholipase A1 (phosphatidylethanolamine, n-C16:0) (periplasm) | H2O + Phosphatidylethanolamine (dihexadecanoyl, n-C16:0) => 2-Acyl-sn-glycero-3-phosphoethanolamine (n-C16:0) + H+ + Hexadecanoate (n-C16:0) | periplasm | 3.1.1.32 | pldA | -
PLIPA1E161pp: Phospholipase A1 (phosphatidylethanolamine, n-C16:1) (periplasm) | H2O + Phosphatidylethanolamine (dihexadec-9enoyl, n-C16:1) => 2-Acyl-sn-glycero-3-phosphoethanolamine (n-C16:1) + H+ + Hexadecenoate (n-C16:1) | periplasm | - | pldA | -
LPLIPAL2E180: Lysophospholipase L2 (2-acylglycerophosphoethanolamine, n-C18:0) | 2-Acyl-sn-glycero-3-phosphoethanolamine (n-C18:0) + H2O => Sn-Glycero-3-phosphoethanolamine + H+ + Octadecanoate (n-C18:0) | cytosol | 3.1.1.5 | pldB | -
2AGPGAT180: 2-acyl-glycerophospho-glycerol acyltransferase (n-C18:0) | 2-Acyl-sn-glycero-3-phosphoglycerol (n-C18:0) + ATP + Octadecanoate (n-C18:0) => AMP + Phosphatidylglycerol (dioctadecanoyl, n-C18:0) + Diphosphate | cytosol | - | aas | -
2AGPEAT180: 2-acyl-glycerophospho-ethanolamine acyltransferase (n-C18:0) | 2-Acyl-sn-glycero-3-phosphoethanolamine (n-C18:0) + ATP + Octadecanoate (n-C18:0) => AMP + Phosphatidylethanolamine (dioctadecanoyl, n-C18:0) + Diphosphate | cytosol | 2.3.1.40 | aas | -
LPLIPAL2G161: Lysophospholipase L2 (2-acylglycerophosphoglycerol, n-C16:1) | 2-Acyl-sn-glycero-3-phosphoglycerol (n-C16:1) + H2O => Glycerophosphoglycerol + H+ + Hexadecenoate (n-C16:1) | cytosol | - | pldB | -
2AGPEAT161: 2-acyl-glycerophospho-ethanolamine acyltransferase (n-C16:1) | 2-Acyl-sn-glycero-3-phosphoethanolamine (n-C16:1) + ATP + Hexadecenoate (n-C16:1) => AMP + Phosphatidylethanolamine (dihexadec-9enoyl, n-C16:1) + Diphosphate | cytosol | - | aas | -
2AGPGAT161: 2-acyl-glycerophospho-glycerol acyltransferase (n-C16:1) | 2-Acyl-sn-glycero-3-phosphoglycerol (n-C16:1) + ATP + Hexadecenoate (n-C16:1) => AMP + Phosphatidylglycerol (dihexadec-9-enoyl, n-C16:1) + Diphosphate | cytosol | - | aas | -
LPLIPAL2G181: Lysophospholipase L2 (2-acylglycerophosphoglycerol, n-C18:1) | 2-Acyl-sn-glycero-3-phosphoglycerol (n-C18:1) + H2O => Glycerophosphoglycerol + H+ + Octadecenoate (n-C18:1) | cytosol | - | pldB | -
2AGPGAT181: 2-acyl-glycerophospho-glycerol acyltransferase (n-C18:1) | 2-Acyl-sn-glycero-3-phosphoglycerol (n-C18:1) + ATP + Octadecenoate (n-C18:1) => AMP + Phosphatidylglycerol (dioctadec-11-enoyl, n-C18:1) + Diphosphate | cytosol | - | aas | -
2AGPEAT181: 2-acyl-glycerophospho-ethanolamine acyltransferase (n-C18:1) | 2-Acyl-sn-glycero-3-phosphoethanolamine (n-C18:1) + ATP + Octadecenoate (n-C18:1) => AMP + Phosphatidylethanolamine (dioctadec-11-enoyl, n-C18:1) + Diphosphate | cytosol | - | aas | -
LPLIPAL2E141: Lysophospholipase L2 (2-acylglycerophosphoethanolamine, n-C14:1) | 2-Acyl-sn-glycero-3-phosphoethanolamine (n-C14:1) + H2O => Sn-Glycero-3-phosphoethanolamine + H+ + Tetradecenoate (n-C14:1) | cytosol | - | pldB | -
2AGPEAT141: 2-acyl-glycerophospho-ethanolamine acyltransferase (n-C14:1) | 2-Acyl-sn-glycero-3-phosphoethanolamine (n-C14:1) + ATP + Tetradecenoate (n-C14:1) => AMP + Phosphatidylethanolamine (ditetradec-7-enoyl, n-C14:1) + Diphosphate | cytosol | - | aas | -
2AGPGAT141: 2-acyl-glycerophospho-glycerol acyltransferase (n-C14:1) | 2-Acyl-sn-glycero-3-phosphoglycerol (n-C14:1) + ATP + Tetradecenoate (n-C14:1) => AMP + Phosphatidylglycerol (ditetradec-7-enoyl, n-C14:1) + Diphosphate | cytosol | - | aas | -
LPLIPAL2E161: Lysophospholipase L2 (2-acylglycerophosphoethanolamine, n-C16:1) | 2-Acyl-sn-glycero-3-phosphoethanolamine (n-C16:1) + H2O => Sn-Glycero-3-phosphoethanolamine + H+ + Hexadecenoate (n-C16:1) | cytosol | - | pldB | -
LPLIPAL2E181: Lysophospholipase L2 (2-acylglycerophosphoethanolamine, n-C18:1) | 2-Acyl-sn-glycero-3-phosphoethanolamine (n-C18:1) + H2O => Sn-Glycero-3-phosphoethanolamine + H+ + Octadecenoate (n-C18:1) | cytosol | - | pldB | -
LPLIPAL2G180: Lysophospholipase L2 (2-acylglycerophosphoglycerol, n-C18:0) | 2-Acyl-sn-glycero-3-phosphoglycerol (n-C18:0) + H2O => Glycerophosphoglycerol + H+ + Octadecanoate (n-C18:0) | cytosol | - | pldB | -
LPLIPAL2G141: Lysophospholipase L2 (2-acylglycerophosphoglycerol, n-C14:1) | 2-Acyl-sn-glycero-3-phosphoglycerol (n-C14:1) + H2O => Glycerophosphoglycerol + H+ + Tetradecenoate (n-C14:1) | cytosol | - | pldB | -